Inositol phosphate metabolism in an organism or community that the file does not name
Subsystem of SRR9274601.asm1 (Gibbons-Lab/2021_microbiome_course_data), a genome-scale metabolic model of an organism or community that the file does not name. It holds 3 reactions and 3 genes.
The model file names no subsystems; reactions are grouped by the subsystem or pathway that their identifiers have in BiGG, VMH, KEGG or MetaCyc, so a group may be only a fragment of its pathway.

reaction | equation | compartment | EC | gene rule | PMID
Myo Inositol 1 phosphate synthase | D-Glucose 6-phosphate => 1D-myo-Inositol 1-phosphate | cytosol | 5.5.1.4 | k141_154_191 or k141_199_32 | -
1D-myo-inositol-3-phosphate lyase (isomerizing) | D-Glucose 6-phosphate <=> 1D-myo-Inositol 3-phosphate | cytosol | 5.5.1.4 | k141_154_191 | -
1D-myo-Inositol 3-phosphate phosphohydrolase | H2O + 1D-myo-Inositol 3-phosphate => Myo-Inositol + Phosphate | cytosol | 3.1.3.25 | k141_149_4 | -

Genes: k141_154_191, k141_199_32, k141_149_4